Iron uptake and metabolism in an organism or community that the file does not name
Subsystem of SRR9274743.asm1 (Gibbons-Lab/2021_microbiome_course_data), a genome-scale metabolic model of an organism or community that the file does not name. It holds 8 reactions and 2 genes.
The model file names no subsystems; reactions are grouped by the subsystem or pathway that their identifiers have in BiGG, VMH, KEGG or MetaCyc, so a group may be only a fragment of its pathway.

reaction | equation | compartment | EC | gene rule | PMID
Carboxymycobactin secretion  to periplasm | Carboxymycobactin T (R=8 carbon, final carbon is carboxyl group) [cytosol] + H+ [periplasm] => Carboxymycobactin T (R=8 carbon, final carbon is carboxyl group) [periplasm] + H+ [cytosol] | several | - | - | -
Carboxymycobactin secretion  to extracellular | Carboxymycobactin T (R=8 carbon, final carbon is carboxyl group) [periplasm] + H+ [periplasm] => Carboxymycobactin T (R=8 carbon, final carbon is carboxyl group) [extracellular space] + H+ [cytosol] | several | - | - | -
Iron transport from ferric dicitrate via ABC system  periplasm | ATP [cytosol] + Fe(III)dicitrate [periplasm] + H2O [cytosol] => ADP [cytosol] + Fe(III)dicitrate [cytosol] + H+ [cytosol] + Phosphate [cytosol] | several | - | k141_1661_12 | -
Ferric dicitrate chelation | 2 Citrate + Iron (Fe3+) <=> Fe(III)dicitrate | cytosol | - | none (spontaneous) | -
Ferrypioverdine  Pputida specific  Ton dependent transport | Ferrypyoverdine P putida KT2440 specific [extracellular space] + H+ [periplasm] => Ferrypyoverdine P putida KT2440 specific [periplasm] + H+ [cytosol] | several | - | - | -
Ferrypyoverdine  dissociation reduction  Pputida specific | 2 Ferrypyoverdine P putida KT2440 specific + Reduced pyrroloquinoline-quinone <=> 2 Fe2+ + 2 H+ + Pyrroloquinoline-quinone + 2 Pyoverdine P putida specific | periplasm | - | - | -
Pyoverdine export system | ATP [cytosol] + H2O [cytosol] + Pyoverdine P putida specific [periplasm] => ADP [cytosol] + H+ [cytosol] + Phosphate [cytosol] + Pyoverdine P putida specific [extracellular space] | several | - | k141_1259_108 | -
Ferripyoverdine complex formation  P putida KT2440 specific | Iron (Fe3+) + Pyoverdine P putida specific <=> Ferrypyoverdine P putida KT2440 specific | extracellular space | - | none (spontaneous) | -

Genes: k141_1661_12, k141_1259_108